# Phospholipid Biosynthesis CL(16:0/17:0cycw7/14:0/17:0cycw7) (SMP0001355, PW001339)

Organism: Escherichia coli
Category: Metabolite Pathway / Metabolic

## Description
Phospholipids are membrane components in E. coli. The major phospholipids of E. coli are phosphatidylethanolamine, phosphatidylglycerol, and cardiolipin. All phospholipids contain sn-glycerol-3-phosphate esterified with fatty acids at the sn-1 and sn-2 positions. The reaction starts from a glycerone phosphate (dihydroxyacetone phosphate) produced in glycolysis. The glycerone phosphate is transformed into an sn-glycerol 3-phosphate (glycerol 3 phosphate) by NADPH-driven glycerol-3-phosphate dehydrogenase. sn-Glycerol 3-phosphate is transformed to a 1-acyl-sn-glycerol 3-phosphate (lysophosphatidic acid). This can be achieved by an sn-glycerol-3-phosphate acyltransferase that interacts either with a long-chain acyl-CoA or with an acyl-[acp]. The 1-acyl-sn-glycerol 3-phosphate is transformed into a 1,2-diacyl-sn-glycerol 3-phosphate (phosphatidic acid) through a 1-acylglycerol-3-phosphate O-acyltransferase. This compound is then converted into a CPD-diacylglycerol through a CTP phosphatidate cytididyltransferase. CPD-diacylglycerol can be transformed either into an L-1-phosphatidylserine or an L-1-phosphatidylglycerol-phosphate through a phosphatidylserine synthase or a phosphatidylglycerophosphate synthase, respectively. The L-1-phosphatidylserine transforms into L-1-phosphatidylethanolamine through a phosphatidylserine decarboxylase. On the other hand, L-1-phosphatidylglycerol-phosphate gets transformed into an L-1-phosphatidyl-glycerol through a phosphatidylglycerophosphatase. These 2 products combine to produce a cardiolipin and an ethanolamine. The L-1 phosphatidyl-glycerol can also interact with cardiolipin synthase resulting in a glycerol and a cardiolipin.

## Proteins
1-acyl-sn-glycerol-3-phosphate acyltransferase (plsC, P26647); Glycerol-3-phosphate dehydrogenase [NAD(P)+] (gpsA, P0A6S7); Phosphatidylglycerophosphatase A (pgpA, P18200); CDP-diacylglycerol--serine O-phosphatidyltransferase (pssA, P23830); Acyl carrier protein (acpP, P0A6A8); Glycerol-3-phosphate acyltransferase (plsB, P0A7A7); CDP-diacylglycerol--glycerol-3-phosphate 3-phosphatidyltransferase (pgsA, P0ABF8); cardiolipin synthase c (clsC, P75919); Phosphatidate cytidylyltransferase (cdsA, P0ABG1); Phosphatidylserine decarboxylase proenzyme (psd, P0A8K1); Phosphatidylglycerophosphatase B (pgpB, P0A924)

## Metabolites
CDP-DG(19:1(9Z)/18:1(9Z)); CL(16:0/17:0cycw7c/14:0/17:0cycw7c); Carbon dioxide; Coenzyme A; Cytidine monophosphate; Cytidine triphosphate; DG(19:1(9Z)/18:1(9Z)/0:0); Dihydroxyacetone phosphate; Ethanolamine; Glycerol 3-phosphate; Hydrogen Ion; L-Serine; LPA(18:1(9Z)/0:0); NADP; NADPH; Octadecenoyl-CoA (N-C18:1CoA); PE(17:0cycw7c/17:0cycw7c); PG(16:0/14:0); PGP(16:0/14:0); PGP(18:1(9Z)/18:1(9Z)); PS(17:0/17:0); PS(19:iso/18:1(9Z)); Phosphate; Pyrophosphate; Stearoyl-CoA; Water

## Steps
1. Dihydroxyacetone phosphate + Hydrogen Ion + NADPH => NADP + Glycerol 3-phosphate; catalysed by glycerol-3-phosphate dehydrogenase (aerobic) (gpsA); EC 1.1.1.94
2. Acyl carrier protein (acpP) + Glycerol 3-phosphate => Acyl carrier protein (acpP) + LPA(18:1(9Z)/0:0); catalysed by Glycerol-3-phosphate acyltransferase (plsB)
3. LPA(18:1(9Z)/0:0) + Stearoyl-CoA => Coenzyme A + DG(19:1(9Z)/18:1(9Z)/0:0); catalysed by 1-acyl-sn-glycerol-3-phosphate acyltransferase (plsC)
4. Cytidine triphosphate + Hydrogen Ion + DG(19:1(9Z)/18:1(9Z)/0:0) => CDP-DG(19:1(9Z)/18:1(9Z)) + Pyrophosphate; catalysed by Phosphatidate cytidylyltransferase (cdsA)
5. CDP-DG(19:1(9Z)/18:1(9Z)) + Glycerol 3-phosphate => Cytidine monophosphate + Hydrogen Ion + PGP(18:1(9Z)/18:1(9Z)); catalysed by CDP-diacylglycerol--glycerol-3-phosphate 3-phosphatidyltransferase (pgsA)
6. CDP-DG(19:1(9Z)/18:1(9Z)) + L-Serine => Cytidine monophosphate + Hydrogen Ion + PS(19:iso/18:1(9Z)); catalysed by CDP-diacylglycerol--serine O-phosphatidyltransferase (pssA)
7. Acyl carrier protein (acpP) + LPA(18:1(9Z)/0:0) => Acyl carrier protein (acpP) + DG(19:1(9Z)/18:1(9Z)/0:0); catalysed by 1-acyl-sn-glycerol-3-phosphate acyltransferase (plsC)
8. Octadecenoyl-CoA (N-C18:1CoA) + Glycerol 3-phosphate => Coenzyme A + LPA(18:1(9Z)/0:0); catalysed by Glycerol-3-phosphate acyltransferase (plsB)
9. Hydrogen Ion + PS(17:0/17:0) => PE(17:0cycw7c/17:0cycw7c) + Carbon dioxide; catalysed by Phosphatidylserine decarboxylase proenzyme (psd)
10. Water + PGP(16:0/14:0) => PG(16:0/14:0) + Phosphate; catalysed by phosphatidylglycerophosphatase (pgpB, pgpA); EC 3.1.3.27
11. PE(17:0cycw7c/17:0cycw7c) + PG(16:0/14:0) => Ethanolamine + CL(16:0/17:0cycw7c/14:0/17:0cycw7c); catalysed by cardiolipin synthase c (clsC)

## Linked pathways
glycolysis and pyruvate dehydrogenase (SMP00807)

## References
PMID 26443744, PMID 8041620, PMID 9278503, PMID 16738553, PMID 10074094, PMID 6251087, PMID 6997313, PMID 1557036, PMID 2995358, PMID 2002065, PMID 9205837, PMID 3042771, PMID 7610040, PMID 3003065, PMID 8195097, PMID 9097040, PMID 2846511, PMID 8940025